One subsystem of KBase model GCF_000973725.1, a genome-scale metabolic model of Pontibacter korlensis: 19 reactions and 23 genes.
The model file names no subsystems; reactions are grouped by the subsystem or pathway that their identifiers have in BiGG, VMH, KEGG or MetaCyc, so a group may be only a fragment of its pathway.

1. ATP:shikimate 3-phosphotransferase, EC 2.7.1.71
   ATP + Shikimate ⇌ ADP + H+ + 3-phosphoshikimate  (cytosol)
   Genes: PKOR_RS05215

2. Phosphoenolpyruvate:3-phosphoshikimate 5-O-(1-carboxyvinyl)-transferase, EC 2.5.1.19
   Phosphoenolpyruvate + 3-phosphoshikimate ⇌ Phosphate + 5-O--1-Carboxyvinyl-3-phosphoshikimate  (cytosol)
   Genes: PKOR_RS02030

3. 5-O-(1-Carboxyvinyl)-3-phosphoshikimate phosphate-lyase (chorismate-forming), EC 4.2.3.5
   5-O--1-Carboxyvinyl-3-phosphoshikimate → Phosphate + Chorismate  (cytosol)
   Genes: PKOR_RS08945

4. Chorismate pyruvate-lyase (amino-accepting), EC 4.1.3.27
   L-Glutamine + Chorismate → Pyruvate + L-Glutamate + H+ + Anthranilate  (cytosol)
   Genes: PKOR_RS19020 and PKOR_RS19015 and PKOR_RS04555

5. N-(5-Phospho-D-ribosyl)anthranilate:pyrophosphate phosphoribosyl-transferase, EC 2.4.2.18
   Anthranilate + PRPP → PPi + H+ + N-5-phosphoribosyl-anthranilate  (cytosol)
   Genes: PKOR_RS19010

6. N-(5-Phospho-beta-D-ribosyl)anthranilate ketol-isomerase, EC 5.3.1.24
   N-5-phosphoribosyl-anthranilate ⇌ 1-(2-carboxyphenylamino)-1-deoxyribulose 5-phosphate  (cytosol)
   Genes: PKOR_RS19000 and PKOR_RS19095

7. 1-(2-Carboxyphenylamino)-1-deoxy-D-ribulose-5-phosphate carboxy-lyase(cyclizing), EC 4.1.1.48
   H+ + 1-(2-carboxyphenylamino)-1-deoxyribulose 5-phosphate → H2O + CO2 + Indoleglycerol phosphate  (cytosol)
   Genes: PKOR_RS19005

8. (1S,2R)-1-C-(indol-3-yl)glycerol 3-phosphate D-glyceraldehyde-3-phosphate-lyase, EC 4.1.2.8, 4.2.1.20
   Indoleglycerol phosphate ⇌ Glyceraldehyde3-phosphate + indol  (cytosol)
   Genes: PKOR_RS18995 and PKOR_RS18990

9. L-serine hydro-lyase (adding indole; L-tryptophan-forming), EC 4.2.1.122, 4.2.1.20
   L-Serine + indol → H2O + L-Tryptophan  (cytosol)
   Genes: PKOR_RS18995 and PKOR_RS18990

10. chorismate pyruvate-lyase (amino-accepting; anthranilate-forming), EC 4.1.3.27
   NH3 + Chorismate → H2O + Pyruvate + H+ + Anthranilate  (cytosol)
   Genes: PKOR_RS19020 and PKOR_RS19015 and PKOR_RS04555

11. Chorismate pyruvatemutase, EC 5.4.99.5
   Chorismate → Prephenate  (cytosol)

12. Prephenate:NAD+ oxidoreductase(decarboxylating), EC 1.3.1.12
   NAD + Prephenate → NADH + CO2 + p-hydroxyphenylpyruvate  (cytosol)
   Genes: PKOR_RS11650

13. Prephenate:NADP+ oxidoreductase(decarboxylating), EC 1.3.1.13
   NADP + Prephenate → NADPH + CO2 + p-hydroxyphenylpyruvate  (cytosol)
   Genes: PKOR_RS11650

14. prephenate hydro-lyase (decarboxylating; phenylpyruvate-forming), EC 4.2.1.51, 4.2.1.91
   H+ + Prephenate → H2O + CO2 + Phenylpyruvate  (cytosol)
   Genes: PKOR_RS11290

15. L-arogenate:2-oxoglutarate aminotransferase, EC 2.6.1.57, 2.6.1.78
   Oxaloacetate + Pretyrosine ⇌ L-Aspartate + Prephenate  (cytosol)
   Genes: PKOR_RS11285

16. Shikimate:NADP+ 3-oxidoreductase, EC 1.1.1.25, 1.1.1.282
   NADP + Shikimate ⇌ NADPH + H+ + 3-Dehydroshikimate  (cytosol)
   Genes: PKOR_RS08185

17. Phosphoenolpyruvate:D-erythrose-4-phosphate C-(1-carboxyvinyl)transferase (phosphate hydrolysing, 2-carboxy-2-oxoethyl-forming), EC 2.5.1.54, 4.1.2.15
   H2O + Phosphoenolpyruvate + D-Erythrose4-phosphate → Phosphate + DAHP  (cytosol)
   Genes: PKOR_RS11295 and PKOR_RS11280 and PKOR_RS02040 and PKOR_RS18985

18. 2-Dehydro-3-deoxy-D-arabino-heptonate 7-phosphate phosphate-lyase (cyclyzing), EC 4.2.3.4
   DAHP → Phosphate + 5-Dehydroquinate  (cytosol)
   Genes: PKOR_RS02035 and PKOR_RS12870

19. 3-Dehydroquinate hydro-lyase, EC 4.2.1.10
   5-Dehydroquinate → H2O + 3-Dehydroshikimate  (cytosol)
   Genes: PKOR_RS10625

Genes: PKOR_RS18995, PKOR_RS18990, PKOR_RS05215, PKOR_RS11650, PKOR_RS02035, PKOR_RS12870, PKOR_RS19020, PKOR_RS19015, PKOR_RS04555, PKOR_RS08185, PKOR_RS11290, PKOR_RS08945, PKOR_RS11285, PKOR_RS19000, PKOR_RS19095, PKOR_RS19010, PKOR_RS02030, PKOR_RS10625, PKOR_RS11295, PKOR_RS11280, PKOR_RS02040, PKOR_RS18985, PKOR_RS19005

Subsystem: Phenylalanine, tyrosine and tryptophan biosynthesis